One carbon pool by folate in Mycobacterium tuberculosis (strain CCDC5180)
Subsystem of Path2Models BMID000000142136, a genome-scale metabolic model of Mycobacterium tuberculosis (strain CCDC5180). It holds 22 reactions and 15 genes.
The model assigns no subsystems; reactions are grouped by the KEGG pathway of their KEGG reaction, so a group may be only a fragment of its pathway. Arrows are two-way because the pipeline did not curate directions.

reaction | equation | compartment | EC | gene rule | PMID
MNXR16754_i: 5,10-methylenetetrahydrofolate,NADPH:dUMP C-methyltransferase | H(+) + (6R)-5,10-methylenetetrahydrofolate + dUMP + NADPH <-> dTMP + NADP(+) + (6S)-5,6,7,8-tetrahydrofolate | intracellular | 2.1.1.148 | CCDC5180_2498 | -
MNXR5095_i: 5,10-Methylenetetrahydrofolate:dUMP C-methyltransferase | (6R)-5,10-methylenetetrahydrofolate + dUMP <-> dTMP + dihydrofolate(2-) | intracellular | 2.1.1.45 | CCDC5180_2505 | -
MNXR14705_i: 5,6,7,8-tetrahydrofolate:NAD+ oxidoreductase | H(+) + NADH(2-) + dihydrofolate(2-) <-> (6S)-5,6,7,8-tetrahydrofolate + NAD(+) | intracellular | 1.5.1.3 | CCDC5180_2504 | -
MNXR14999_i: dihydrofolate:NAD+ oxidoreductase | H(+) + NADH(2-) + folate <-> dihydrofolate(2-) + NAD(+) | intracellular | 1.5.1.3 | CCDC5180_2504 | -
MNXR1561_i: 5,6,7,8-tetrahydrofolate:NADP+ oxidoreductase | H(+) + dihydrofolate(2-) + NADPH <-> NADP(+) + (6S)-5,6,7,8-tetrahydrofolate | intracellular | 1.5.1.3 | CCDC5180_2504 | -
MNXR2269_i: dihydrofolate:NADP+ oxidoreductase | H(+) + NADPH + folate <-> dihydrofolate(2-) + NADP(+) | intracellular | 1.5.1.3 | CCDC5180_2504 | -
MNXR3642_i: 5,10-methylenetetrahydrofolate:NADP+ oxidoreductase | (6R)-5,10-methylenetetrahydrofolate + NADP(+) <-> (6R)-5,10-methenyltetrahydrofolate + NADPH | intracellular | 1.5.1.5 | CCDC5180_3061 | -
MNXR15637_i: R04326 | H2O + N(1)-(5-phospho-D-ribosyl)glycinamide(1-) + (6R)-5,10-methenyltetrahydrofolate <-> 2 H(+) + N(2)-formyl-N(1)-(5-phospho-D-ribosyl)glycinamide(2-) + (6S)-5,6,7,8-tetrahydrofolate | intracellular | 2.1.2.2 | CCDC5180_0359 or CCDC5180_0873 | -
MNXR2551_i: 10-Formyltetrahydrofolate:5'-phosphoribosylglycinamide formyltransferase | H(+) + N(2)-formyl-N(1)-(5-phospho-D-ribosyl)glycinamide(2-) + (6S)-5,6,7,8-tetrahydrofolate <-> 10-formyltetrahydrofolate(2-) + N(1)-(5-phospho-D-ribosyl)glycinamide(1-) | intracellular | 2.1.2.2 | CCDC5180_0359 or CCDC5180_0873 or CCDC5180_0874 | -
MNXR588_i: 10-Formyltetrahydrofolate:5'-phosphoribosyl-5-amino-4-imidazolecarboxamide formyltransferase | 10-formyltetrahydrofolate(2-) + 5-amino-1-(5-phospho-D-ribosyl)imidazole-4-carboxamide(2-) <-> 5-formamido-1-(5-phospho-D-ribosyl)imidazole-4-carboxamide(2-) + (6S)-5,6,7,8-tetrahydrofolate | intracellular | 2.1.2.3 | CCDC5180_0874 or CCDC5180_0359 or CCDC5180_0873 | -
MNXR2619_i: 5,10-Methylenetetrahydrofolate:glycine hydroxymethyltransferase | (6R)-5,10-methylenetetrahydrofolate + H2O + glycine <-> L-serine + (6S)-5,6,7,8-tetrahydrofolate | intracellular | 2.1.2.1 | CCDC5180_0064 or CCDC5180_1001 or CCDC5180_2019 | -
MNXR55550_i: S-aminomethyldihydrolipoylprotein:(6S)-tetrahydrofolate aminomethyltransferase (ammonia-forming) | NH4(+) + dihydrolipoylprotein + (6R)-5,10-methylenetetrahydrofolate <-> (6S)-5,6,7,8-tetrahydrofolate + S(8)-aminomethyldihydrolipoylprotein | intracellular | 2.1.2.10 | CCDC5180_2019 or CCDC5180_0064 or CCDC5180_1001 | -
MNXR3495_i: 5-Methyltetrahydrofolate:L-homocysteine S-methyltransferase | L-methionine zwitterion + (6S)-5,6,7,8-tetrahydrofolate <-> homocysteine zwitterion + 5-methyltetrahydrofolate(2-) | intracellular | 2.1.1.13, 2.1.1.14 | CCDC5180_1938 or CCDC5180_1038 or CCDC5180_2239 | -
MNXR2317_i: 10-Formyltetrahydrofolate amidohydrolase | H2O + 10-formyltetrahydrofolate(2-) <-> H(+) + formate + (6S)-5,6,7,8-tetrahydrofolate | intracellular | 3.5.1.10 | CCDC5180_2686 | -
MNXR2319_i: Formate:tetrahydrofolate ligase (ADP-forming) | ATP + formate + (6S)-5,6,7,8-tetrahydrofolate <-> 10-formyltetrahydrofolate(2-) + ADP + phosphate | intracellular | 3.5.4.9, 6.3.4.3 | CCDC5180_0359 or CCDC5180_0873 or CCDC5180_0874 | -
MNXR3641_i: 5,10-Methenyltetrahydrofolate 5-hydrolase (decyclizing) | H2O + (6R)-5,10-methenyltetrahydrofolate <-> H(+) + 10-formyltetrahydrofolate(2-) | intracellular | 3.5.4.9, 6.3.4.3 | CCDC5180_3061 | -
MNXR55425_i: 10-Formyltetrahydrofolate:L-methionyl-tRNA N-formyltransferase | (6S)-5,6,7,8-tetrahydrofolate + N-formylmethionyl-tRNA(fMet) <-> 10-formyltetrahydrofolate(2-) + Met-tRNA(Met) | intracellular | 2.1.2.9 | CCDC5180_1294 | -
MNXR14706_i: 5,6,7,8-tetrahydrofolate:NAD+ oxidoreductase | 2 H(+) + 2 NADH(2-) + folate <-> (6S)-5,6,7,8-tetrahydrofolate + 2 NAD(+) | intracellular | 1.5.1.3 | CCDC5180_2504 | -
MNXR3643_i: 5,10-methylenetetrahydrofolate:NAD+ oxidoreductase | (6R)-5,10-methylenetetrahydrofolate + NAD(+) <-> NADH(2-) + (6R)-5,10-methenyltetrahydrofolate | intracellular | 1.5.1.15, 1.5.1.5 | CCDC5180_3061 | -
MNXR55428_i: S-Aminomethyldihydrolipoylprotein:(6S)-tetrahydrofolate aminomethyltransferase (ammonia-forming) | H2O + (6R)-5,10-methenyltetrahydrofolate <-> H(+) + 5-Formyltetrahydrofolate | intracellular | 2.1.2.10 | CCDC5180_2019 | -
MNXR14707_i: 5,6,7,8-tetrahydrofolate:NADP+ oxidoreductase | 2 H(+) + 2 NADPH + folate <-> 2 NADP(+) + (6S)-5,6,7,8-tetrahydrofolate | intracellular | 1.5.1.3 | CCDC5180_2504 | -
MNXR14750_i: 5,10-Methylenetetrahydrofolate:D-alanine 2-hydroxymethyltransferase | D-alanine zwitterion + (6R)-5,10-methylenetetrahydrofolate + H2O <-> 2-methylserine zwitterion + (6S)-5,6,7,8-tetrahydrofolate | intracellular | 2.1.2.7 | CCDC5180_0064 or CCDC5180_1001 or CCDC5180_2019 | -